# Metabolic pathways - Corynebacterium diphtheriae BH8 (part 5 of 5)
KEGG pathway cdb01100
Organism: Corynebacterium diphtheriae BH8 (Prokaryotes > Bacteria > Actinomycetota > Corynebacterium)
Derived from the reference map by orthology, which does not show that the pathway is active here.

## Further reactions
  Hydroxyproline <=> L-1-Pyrroline-3-hydroxy-5-carboxylate. Hydroxyproline + NADP+ <=> L-1-Pyrroline-3-hydroxy-5-carboxylate + NADPH + H+ (R03293, EC 1.5.1.2). Catalysed by pyrroline-5-carboxylate reductase: proC.
  alpha-D-Ribose 1-phosphate <=> D-Ribose 5-phosphate (R01057, EC 5.4.2.2). Catalysed by phosphoglucomutase: pgm.
  UMP <=> UTP. UTP + H2O <=> UMP + Diphosphate (R00662, EC 3.6.1.-). Catalysed by nucleoside triphosphate pyrophosphatase: maf.
  UMP <=> Uridine. UMP + H2O <=> Uridine + Orthophosphate (R00963, EC 3.1.3.5). Catalysed by 5'-nucleotidase: CDBH8_1667.
  UMP <=> Uracil. UMP + Diphosphate <=> Uracil + 5-Phospho-alpha-D-ribose 1-diphosphate (R00966, EC 2.4.2.9). Catalysed by uracil phosphoribosyltransferase: upp (CDBH8_0600); pyrimidine operon attenuation protein / uracil phosphoribosyltransferase: pyrR (CDBH8_1312).
  Thiamin diphosphate <=> Thiamin monophosphate. Thiamin diphosphate + H2O <=> Thiamin monophosphate + Orthophosphate (R00615, EC 3.6.1.-). Catalysed by ribosome biogenesis GTPase / thiamine phosphate phosphatase: CDBH8_0666.
  Thiamin diphosphate <=> Thiamin triphosphate. Thiamin diphosphate + ADP <=> Thiamin triphosphate + AMP (R11319, EC 2.7.4.3). Catalysed by adenylate kinase: adk.
  Inositol 1-phosphate <=> myo-Inositol. Inositol 1-phosphate + H2O <=> myo-Inositol + Orthophosphate (R01185, EC 3.1.3.25). Catalysed by myo-inositol-1(or 4)-monophosphatase: suhB, impA.
  1-Phosphatidyl-D-myo-inositol <=> Phosphatidyl-myo-inositol monomannoside. GDP-D-mannose + 1-Phosphatidyl-D-myo-inositol <=> GDP + Phosphatidyl-myo-inositol monomannoside (R12038, EC 2.4.1.345). Catalysed by phosphatidyl-myo-inositol alpha-mannosyltransferase: pimA (CDBH8_1378).
  Triacylated phosphatidyl-myo-inositol monomannoside <=> Triacylated phosphatidyl-myo-inositol dimannoside. GDP-D-mannose + Triacylated phosphatidyl-myo-inositol monomannoside <=> GDP + Triacylated phosphatidyl-myo-inositol dimannoside (R12041, EC 2.4.1.346). Catalysed by phosphatidyl-myo-inositol dimannoside synthase: pimB' (CDBH8_1606).
  Phosphatidyl-myo-inositol monomannoside <=> Phosphatidyl-myo-inositol dimannoside. GDP-D-mannose + Phosphatidyl-myo-inositol monomannoside <=> GDP + Phosphatidyl-myo-inositol dimannoside (R12040, EC 2.4.1.346). Catalysed by phosphatidyl-myo-inositol dimannoside synthase: pimB'.
  2-Polyprenyl-6-methoxy-1,4-benzoquinone <=> 2-Polyprenyl-3-methyl-6-methoxy-1,4-benzoquinone. 2-Polyprenyl-6-methoxy-1,4-benzoquinone + S-Adenosyl-L-methionine <=> 2-Polyprenyl-3-methyl-6-methoxy-1,4-benzoquinone + S-Adenosyl-L-homocysteine (R08774). Catalysed by demethylmenaquinone methyltransferase / 2-methoxy-6-polyprenyl-1,4-benzoquinol methylase: ubiE.
  Links Ubiquinol and Ubiquinone. 2 Ubiquinol + Oxygen + 4 H+ <=> 2 Ubiquinone + 2 H2O + 4 H+ (R11325, EC 7.1.1.7). Catalysed by cytochrome bd ubiquinol oxidase subunit I: CDBH8_1874; cytochrome bd ubiquinol oxidase subunit II: CDBH8_1875.
  meso-2,6-Diaminoheptanedioate <=> UDP-N-acetylmuramoyl-L-alanyl-gamma-D-glutamyl-meso-2,6-diaminopimelate. ATP + UDP-N-acetylmuramoyl-L-alanyl-D-glutamate + meso-2,6-Diaminoheptanedioate <=> ADP + Orthophosphate + UDP-N-acetylmuramoyl-L-alanyl-gamma-D-glutamyl-meso-2,6-diaminopimelate (R02788, EC 6.3.2.13). Catalysed by UDP-N-acetylmuramoyl-L-alanyl-D-glutamate--2,6-diaminopimelate ligase: murE (CDBH8_1589).
  UDP-N-acetylmuramoyl-L-alanyl-gamma-D-glutamyl-meso-2,6-diaminopimelate <=> UDP-N-acetylmuramoyl-L-alanyl-D-glutamyl-6-carboxy-L-lysyl-D-alanyl-D-alanine. ATP + UDP-N-acetylmuramoyl-L-alanyl-gamma-D-glutamyl-meso-2,6-diaminopimelate + D-Alanyl-D-alanine <=> ADP + Orthophosphate + UDP-N-acetylmuramoyl-L-alanyl-D-glutamyl-6-carboxy-L-lysyl-D-alanyl-D-alanine (R04617, EC 6.3.2.10). Catalysed by UDP-N-acetylmuramoyl-tripeptide--D-alanyl-D-alanine ligase: murF (CDBH8_1588).
  UDP-N-acetylmuramoyl-L-alanyl-D-glutamyl-6-carboxy-L-lysyl-D-alanyl-D-alanine <=> Undecaprenyl-diphospho-N-acetylmuramoyl-L-alanyl-D-glutamyl-meso-2,6-diaminopimeloyl-D-alanyl-D-alanine. UDP-N-acetylmuramoyl-L-alanyl-D-glutamyl-6-carboxy-L-lysyl-D-alanyl-D-alanine + di-trans,poly-cis-Undecaprenyl phosphate <=> UMP + Undecaprenyl-diphospho-N-acetylmuramoyl-L-alanyl-D-glutamyl-meso-2,6-diaminopimeloyl-D-alanyl-D-alanine (R05630, EC 2.7.8.13). Catalysed by phospho-N-acetylmuramoyl-pentapeptide-transferase: mraY (CDBH8_1587).
  Undecaprenyl-diphospho-N-acetylmuramoyl-L-alanyl-D-glutamyl-meso-2,6-diaminopimeloyl-D-alanyl-D-alanine <=> Undecaprenyl-diphospho-N-acetylmuramoyl-(N-acetylglucosamine)-L-alanyl-D-glutamyl-meso-2,6-diaminopimeloyl-D-alanyl-D-alanine. Undecaprenyl-diphospho-N-acetylmuramoyl-L-alanyl-D-glutamyl-meso-2,6-diaminopimeloyl-D-alanyl-D-alanine + UDP-N-acetyl-alpha-D-glucosamine <=> Undecaprenyl-diphospho-N-acetylmuramoyl-(N-acetylglucosamine)-L-alanyl-D-glutamyl-meso-2,6-diaminopimeloyl-D-alanyl-D-alanine + UDP (R05032, EC 2.4.1.227). Catalysed by UDP-N-acetylglucosamine--N-acetylmuramyl-(pentapeptide) pyrophosphoryl-undecaprenol N-acetylglucosamine transferase: murG (CDBH8_1584).
  Sucrose <=> D-Glucose + D-Fructose. Sucrose + H2O <=> D-Fructose + D-Glucose (R00801, EC 3.2.1.20, 3.2.1.26). Catalysed by alpha-glucosidase: CDBH8_0484; beta-fructofuranosidase: CDBH8_0958, scrB (CDBH8_2203).
  UDP-glucose <=> alpha,alpha'-Trehalose 6-phosphate. UDP-glucose + alpha-D-Glucose 6-phosphate <=> UDP + alpha,alpha'-Trehalose 6-phosphate (R02737, EC 2.4.1.15). Catalysed by trehalose 6-phosphate synthase: otsA (CDBH8_1920).
  alpha,alpha'-Trehalose 6-phosphate <=> alpha,alpha-Trehalose. alpha,alpha'-Trehalose 6-phosphate + H2O <=> alpha,alpha-Trehalose + Orthophosphate (R02778, EC 3.1.3.12). Catalysed by trehalose 6-phosphate phosphatase: otsB (CDBH8_1922).
  3-Hydroxyanthranilate <=> Cinnavalininate. 2 3-Hydroxyanthranilate + 4 Oxygen <=> Cinnavalininate + 2 Superoxide + 2 Hydrogen peroxide + 2 H+ (R02670, EC 1.11.1.6). Catalysed by catalase: katA (CDBH8_0232).
  Nicotinate D-ribonucleotide <=> Nicotinate. Nicotinate D-ribonucleotide + Diphosphate + ADP + Orthophosphate <=> Nicotinate + 5-Phospho-alpha-D-ribose 1-diphosphate + ATP + H2O + H+ (R01724, EC 6.3.4.21). Catalysed by nicotinate phosphoribosyltransferase: CDBH8_1826.
  Nicotinate <=> Nicotinamide. Nicotinamide + H2O <=> Nicotinate + Ammonia (R01268, EC 3.5.1.19). Catalysed by nicotinamidase/pyrazinamidase: CDBH8_1808.
  Nicotinate D-ribonucleotide <=> Deamino-NAD+. Deamino-NAD+ + H2O <=> AMP + Nicotinate D-ribonucleotide (R03004, EC 3.6.1.22). Catalysed by NAD+ diphosphatase: CDBH8_0684.
  Nicotinate D-ribonucleotide <=> Nicotinate D-ribonucleoside. Nicotinate D-ribonucleotide + H2O <=> Nicotinate D-ribonucleoside + Orthophosphate (R03346, EC 3.1.3.5). Catalysed by 5'-nucleotidase: CDBH8_1667.
  Nicotinate D-ribonucleoside <=> Nicotinate. Nicotinate D-ribonucleoside + Orthophosphate <=> Nicotinate + alpha-D-Ribose 1-phosphate + H+ (R02295, EC 2.4.2.1). Catalysed by purine-nucleoside phosphorylase: deoD.
  NAD+ <=> NADP+. ATP + NAD+ <=> ADP + NADP+ (R00104, EC 2.7.1.23). Catalysed by NAD+ kinase: ppnK (CDBH8_1163).
  dGDP <=> dGTP. dGTP + Pyruvate <=> dGDP + Phosphoenolpyruvate (R01858, EC 2.7.1.40). Catalysed by pyruvate kinase: pyk.
  dGDP <=> dGMP. ATP + dGMP <=> ADP + dGDP (R02090, EC 2.7.4.8). Catalysed by guanylate kinase: gmk.
  dCDP <=> dCMP. ATP + dCMP <=> ADP + dCDP (R01665, EC 2.7.4.25). Catalysed by CMP/dCMP kinase: cmk.
  L-Alanine <=> D-Alanine (R00401, EC 5.1.1.1). Catalysed by alanine racemase: alr (CDBH8_0522).
  Indole <=> L-Tryptophan. L-Serine + Indole <=> L-Tryptophan + H2O (R00674, EC 4.2.1.20). Catalysed by tryptophan synthase alpha chain: trpA; tryptophan synthase beta chain: trpB1, trpB2.
  Pyridoxamine phosphate <=> Pyridoxamine. ATP + Pyridoxamine <=> ADP + Pyridoxamine phosphate (R02493, EC 2.7.1.35). Catalysed by pyridoxine kinase: CDBH8_1688.
  D-Gluconic acid <=> 6-Phospho-D-gluconate. ATP + D-Gluconic acid <=> ADP + 6-Phospho-D-gluconate (R01737, EC 2.7.1.12). Catalysed by gluconokinase: gntK (CDBH8_0206).
  O-Phospho-L-serine <=> L-Cysteine. O-Phospho-L-serine + Hydrogen sulfide <=> L-Cysteine + Orthophosphate (R07274, EC 2.5.1.47). Catalysed by cysteine synthase: cysK.
  Thymine <=> Thymidine. Thymidine + Orthophosphate <=> Thymine + 2-Deoxy-D-ribose 1-phosphate (R01570, EC 2.4.2.4). Catalysed by thymidine phosphorylase: deoA (CDBH8_1941).
  dTTP <=> dTMP. dTTP + H2O <=> dTMP + Diphosphate (R11323, EC 3.6.1.-). Catalysed by nucleoside triphosphate pyrophosphatase: maf.
  Thymidine <=> dTMP. dTMP + H2O <=> Thymidine + Orthophosphate (R01569, EC 3.1.3.5). Catalysed by 5'-nucleotidase: CDBH8_1667.
  7,8-Diaminononanoate <=> 8-Amino-7-(carboxyamino)nonanoate. 7,8-Diaminononanoate + CO2 <=> 8-Amino-7-(carboxyamino)nonanoate (R12933, EC 6.3.3.3). Catalysed by dethiobiotin synthetase: bioD1, bioD.
  Biotin <=> Biotinyl-5'-AMP. ATP + Biotin <=> Diphosphate + Biotinyl-5'-AMP (R01074, EC 6.3.4.15). Catalysed by BirA family transcriptional regulator, biotin operon repressor / biotin---[acetyl-CoA-carboxylase] ligase: birA (CDBH8_0623).
  Biotinyl-5'-AMP <=> Holo-[carboxylase]. Biotinyl-5'-AMP + Apo-[carboxylase] <=> AMP + Holo-[carboxylase] (R05145, EC 6.3.4.15). Catalysed by BirA family transcriptional regulator, biotin operon repressor / biotin---[acetyl-CoA-carboxylase] ligase: birA.
  HCO3- <=> CO2. HCO3- + H+ <=> CO2 + H2O (R10092, EC 4.2.1.1). Catalysed by carbonic anhydrase: bca (CDBH8_1933).
  ADP-glucose <=> alpha-Maltose 1-phosphate. ADP-glucose + D-Glucose 1-phosphate <=> ADP + alpha-Maltose 1-phosphate (R11530, EC 2.4.1.342). Catalysed by alpha-maltose-1-phosphate synthase: glgA (CDBH8_0960).
  alpha-Maltose 1-phosphate <=> Amylose. alpha-Maltose 1-phosphate + Amylose(n) <=> Orthophosphate + Amylose(n+2) (R09994, EC 2.4.99.16). Catalysed by starch synthase (maltosyl-transferring): glgE (CDBH8_1043).
  Maltose <=> D-Glucose. Maltose + H2O <=> 2 D-Glucose (R00028, EC 3.2.1.20). Catalysed by alpha-glucosidase: CDBH8_0484.
  Maltose <=> D-Glucose. Amylose + n D-Glucose <=> n Maltose (R05196, EC 2.4.1.25). Catalysed by 4-alpha-glucanotransferase: malQ.
  Tetrahydrobiopterin <=> 7,8-Dihydrobiopterin. Tetrahydrobiopterin + NADP+ <=> 7,8-Dihydrobiopterin + NADPH + H+ (R11765, EC 1.5.1.3). Catalysed by dihydrofolate reductase: CDBH8_0781.
  Galactosylceramide <=> GM4. Galactosylceramide + N-Acetylneuraminate <=> GM4 + H2O (R04018, EC 3.2.1.18). Catalysed by sialidase-1: CDBH8_0280, nanH (CDBH8_0495).
  Reduced FMN <=> FMN. Reduced FMN + NADP+ <=> FMN + NADPH + H+ (R05706, EC 1.5.1.38). Catalysed by FMN reductase: CDBH8_1431.
  Propanoate <=> Propanoyl phosphate. ATP + Propanoate <=> ADP + Propanoyl phosphate (R01353, EC 2.7.2.1). Catalysed by acetate kinase: ackA.
  D-Tagatose 6-phosphate <=> D-Tagatose 1,6-bisphosphate. D-Tagatose 6-phosphate + ATP <=> D-Tagatose 1,6-bisphosphate + ADP (R03236, EC 2.7.1.11). Catalysed by ATP-dependent phosphofructokinase / diphosphate-dependent phosphofructokinase: pfkA.
  myo-Inositol 4-phosphate <=> myo-Inositol. myo-Inositol 4-phosphate + H2O <=> myo-Inositol + Orthophosphate (R01186, EC 3.1.3.25). Catalysed by myo-inositol-1(or 4)-monophosphatase: suhB, impA.
  Glycerone <=> Glycerone phosphate. Phosphoenolpyruvate + Glycerone <=> Pyruvate + Glycerone phosphate (R01012, EC 2.7.1.121). Catalysed by phosphoenolpyruvate---glycerone phosphotransferase subunit DhaK: CDBH8_2330; phosphoenolpyruvate---glycerone phosphotransferase subunit DhaL: CDBH8_2331; phosphoenolpyruvate---glycerone phosphotransferase subunit DhaM: CDBH8_2332.
  3,4-Dihydroxymandelaldehyde <=> 3,4-Dihydroxyphenylethyleneglycol. 3,4-Dihydroxyphenylethyleneglycol + NAD+ <=> 3,4-Dihydroxymandelaldehyde + NADH + H+ (R04880, EC 1.1.1.1). Catalysed by alcohol dehydrogenase, propanol-preferring: adhA.
  3'-Phosphoadenylyl sulfate <=> Adenylyl sulfate. 3'-Phosphoadenylyl sulfate + H2O <=> Adenylyl sulfate + Orthophosphate (R00508, EC 3.1.3.7). Catalysed by 3'(2'), 5'-bisphosphate nucleotidase: cysQ (CDBH8_0783); bifunctional oligoribonuclease and PAP phosphatase NrnA: CDBH8_1469.
  UDP-L-arabinose <=> UDP-L-arabinofuranose (R09009, EC 5.4.99.9). Catalysed by UDP-galactopyranose mutase: glf.
  Raffinose <=> Melibiose. Raffinose + H2O <=> Melibiose + D-Fructose (R02410, EC 3.2.1.26). Catalysed by beta-fructofuranosidase: CDBH8_0958, scrB.
  Stachyose <=> D-Gal alpha 1->6D-Gal alpha 1->6D-Glucose. Stachyose + H2O <=> D-Gal alpha 1->6D-Gal alpha 1->6D-Glucose + D-Fructose (R03635, EC 3.2.1.26). Catalysed by beta-fructofuranosidase: CDBH8_0958, scrB.
  sn-Glycerol 3-phosphate <=> Glycerol. sn-Glycerol 3-phosphate + H2O <=> Glycerol + Orthophosphate (R00841, EC 3.1.3.21). Catalysed by glycerol-1-phosphatase: CDBH8_1160.
  sn-Glycerol 3-phosphate <=> Glycerone phosphate. sn-Glycerol 3-phosphate + NAD+ <=> Glycerone phosphate + NADH + H+ (R00842, EC 1.1.1.94). Catalysed by glycerol-3-phosphate dehydrogenase (NAD(P)+): gpsA (CDBH8_1113).
  sn-Glycerol 3-phosphate <=> Glycerone phosphate. sn-Glycerol 3-phosphate + NADP+ <=> Glycerone phosphate + NADPH + H+ (R00844, EC 1.1.1.94). Catalysed by glycerol-3-phosphate dehydrogenase (NAD(P)+): gpsA.
  sn-Glycerol 3-phosphate <=> Glycerol. ATP + Glycerol <=> ADP + sn-Glycerol 3-phosphate (R00847, EC 2.7.1.30). Catalysed by glycerol kinase: glpK (CDBH8_2217).
  sn-Glycerol 3-phosphate <=> Glycerone phosphate. sn-Glycerol 3-phosphate + FAD <=> Glycerone phosphate + FADH2 (R00848, EC 1.1.5.3). Catalysed by glycerol-3-phosphate dehydrogenase: glpD (CDBH8_2219).
  N-Acetyl-D-glucosamine 6-phosphate <=> D-Glucosamine 6-phosphate. N-Acetyl-D-glucosamine 6-phosphate + H2O <=> D-Glucosamine 6-phosphate + Acetate (R02059, EC 3.5.1.25). Catalysed by N-acetylglucosamine-6-phosphate deacetylase: CDBH8_0473.
  N-Acetyl-D-glucosamine 6-phosphate <=> N-Acetyl-D-mannosamine 6-phosphate (R02087, EC 5.1.3.9). Catalysed by N-acylglucosamine-6-phosphate 2-epimerase: CDBH8_0472.
  CDP-diacylglycerol <=> Phosphatidylglycerophosphate. CDP-diacylglycerol + sn-Glycerol 3-phosphate <=> CMP + Phosphatidylglycerophosphate (R01801, EC 2.7.8.5). Catalysed by CDP-diacylglycerol---glycerol-3-phosphate 3-phosphatidyltransferase: pgsA2 (CDBH8_1452).
  Cardiolipin <=> Phosphatidylglycerol. 2 Phosphatidylglycerol <=> Cardiolipin + Glycerol (R07390, EC 2.7.8.-). Catalysed by cardiolipin synthase A/B: cls (CDBH8_2009).
  D-Glucose 6-phosphate <=> D-Glucose. ATP + D-Glucose <=> ADP + D-Glucose 6-phosphate (R00299, EC 2.7.1.2). Catalysed by glucokinase: CDBH8_0471, glk.
  D-Glucose 6-phosphate <=> D-Fructose 6-phosphate (R00771, EC 5.3.1.9). Catalysed by glucose-6-phosphate isomerase: pgi.
  D-Glucose 6-phosphate <=> 1D-myo-Inositol 3-phosphate (R07324, EC 5.5.1.4). Catalysed by myo-inositol-1-phosphate synthase: CDBH8_0119.
  Cys-Gly <=> Glycine + L-Cysteine. Cys-Gly + H2O <=> L-Cysteine + Glycine (R00899, EC 3.4.11.1, 3.4.11.2). Catalysed by leucyl aminopeptidase: pepB (CDBH8_1623); aminopeptidase N: pepN (CDBH8_1770).
  R-S-Cysteinylglycine <=> S-Substituted L-cysteine. R-S-Cysteinylglycine + H2O <=> S-Substituted L-cysteine + Glycine (R04951, EC 3.4.11.1, 3.4.11.2). Catalysed by leucyl aminopeptidase: pepB; aminopeptidase N: pepN.
  Glutathione disulfide <=> Glutathione. Hydrogen peroxide + 2 Glutathione <=> Glutathione disulfide + 2 H2O (R00274, EC 1.11.1.9). Catalysed by glutathione peroxidase: gpx (CDBH8_1900).
  Nitroalkane <=> Nitrite. Ethylnitronate + Oxygen + Reduced FMN <=> Acetaldehyde + Nitrite + FMN + H2O (R00025, EC 1.13.12.16). Catalysed by nitronate monooxygenase: CDBH8_1365.
  L-Asparagine <=> L-Aspartate. L-Asparagine + H2O <=> L-Aspartate + Ammonia (R00485, EC 3.5.1.1). Catalysed by L-asparaginase: CDBH8_0429, ansA (CDBH8_1574).
  L-Asparagine <=> L-Aspartate. ATP + L-Aspartate + L-Glutamine + H2O <=> AMP + Diphosphate + L-Asparagine + L-Glutamate (R00578, EC 6.3.5.4). Catalysed by asparagine synthase (glutamine-hydrolysing): ltsA (CDBH8_1616).
  ITP <=> IMP. ITP + H2O <=> IMP + Diphosphate (R00720, EC 3.6.1.66). Catalysed by XTP/dITP diphosphohydrolase: CDBH8_1818.
  ITP <=> IDP. ATP + IDP <=> ADP + ITP (R00722, EC 2.7.4.6). Catalysed by nucleoside-diphosphate kinase: ndk.
  Ethanol <=> Acetaldehyde. Ethanol + NAD+ <=> Acetaldehyde + NADH + H+ (R00754, EC 1.1.1.1). Catalysed by alcohol dehydrogenase, propanol-preferring: adhA.
  Dolichyl phosphate D-mannose <=> GDP-mannose + Dolichyl phosphate. GDP-mannose + Dolichyl phosphate <=> GDP + Dolichyl phosphate D-mannose (R01009, EC 2.4.1.83). Catalysed by dolichol-phosphate mannosyltransferase: ppm1 (CDBH8_1205).
  D-Ribose <=> D-Ribose 5-phosphate. ATP + D-Ribose <=> ADP + D-Ribose 5-phosphate (R01051, EC 2.7.1.15). Catalysed by ribokinase: rbsK (CDBH8_0613).
  O-Acetyl-L-homoserine <=> L-Homocysteine. O-Acetyl-L-homoserine + Hydrogen sulfide <=> L-Homocysteine + Acetate (R01287, EC 2.5.1.49). Catalysed by O-acetylhomoserine (thiol)-lyase: metY.
  Cob(I)alamin <=> Cobamide coenzyme. ATP + Cob(I)alamin <=> Triphosphate + Cobamide coenzyme (R01492, EC 2.5.1.17). Catalysed by cob(I)alamin adenosyltransferase: CDBH8_1852; cob(I)alamin adenosyltransferase: CDBH8_1483.
  Deoxycytidine <=> dCMP. dCMP + H2O <=> Deoxycytidine + Orthophosphate (R01664, EC 3.1.3.5). Catalysed by 5'-nucleotidase: CDBH8_1667.
  (R)-S-Lactoylglutathione <=> (R)-Lactate. (R)-S-Lactoylglutathione + H2O <=> Glutathione + (R)-Lactate (R01736, EC 3.1.2.6). Catalysed by hydroxyacylglutathione hydrolase: CDBH8_1336.
  O-Acetyl-L-homoserine <=> L-Homoserine. Acetyl-CoA + L-Homoserine <=> CoA + O-Acetyl-L-homoserine (R01776, EC 2.3.1.31). Catalysed by homoserine O-acetyltransferase/O-succinyltransferase: metX.
  O-Acetyl-L-homoserine <=> L-Homocysteine. O-Acetyl-L-homoserine + Thiosulfate + Thioredoxin + H+ <=> L-Homocysteine + Sulfite + Thioredoxin disulfide + Acetate (R02026). Catalysed by O-acetylhomoserine (thiol)-lyase: metY.
  Nicotinamide-beta-riboside <=> Nicotinamide. Nicotinamide-beta-riboside + Orthophosphate <=> Nicotinamide + alpha-D-Ribose 1-phosphate (R02294, EC 2.4.2.1). Catalysed by purine-nucleoside phosphorylase: deoD.
  Nicotinamide-beta-riboside <=> Nicotinamide D-ribonucleotide. Nicotinamide D-ribonucleotide + H2O <=> Nicotinamide-beta-riboside + Orthophosphate (R02323, EC 3.1.3.5). Catalysed by 5'-nucleotidase: CDBH8_1667.
  Nicotinamide D-ribonucleotide <=> NAD+. NAD+ + H2O <=> AMP + Nicotinamide D-ribonucleotide (R00103, EC 3.6.1.22). Catalysed by NAD+ diphosphatase: CDBH8_0684.
  Nicotinamide D-ribonucleotide <=> NAD+. ATP + Nicotinamide D-ribonucleotide <=> Diphosphate + NAD+ (R00137, EC 2.7.7.18). Catalysed by nicotinate-nucleotide adenylyltransferase: nadD.
  Nicotinamide D-ribonucleotide <=> Nicotinate D-ribonucleotide. Nicotinamide D-ribonucleotide + H2O <=> Nicotinate D-ribonucleotide + Ammonia (R02322, EC 3.5.1.42). Catalysed by nicotinamide-nucleotide amidase: cinA (CDBH8_1451).
  Deoxycytidine <=> Deoxyuridine. Deoxycytidine + H2O <=> Deoxyuridine + Ammonia (R02485, EC 3.5.4.5). Catalysed by cytidine deaminase: cdd.
  Deoxyuridine <=> dUMP. dUMP + H2O <=> Deoxyuridine + Orthophosphate (R02102, EC 3.1.3.5). Catalysed by 5'-nucleotidase: CDBH8_1667.
  Deoxyuridine <=> Uracil. Deoxyuridine + Orthophosphate <=> Uracil + 2-Deoxy-D-ribose 1-phosphate (R02484, EC 2.4.2.4, 2.4.2.1). Catalysed by thymidine phosphorylase: deoA; purine-nucleoside phosphorylase: deoD.
  beta-D-Fructose 6-phosphate <=> alpha-D-Glucose 6-phosphate. alpha-D-Glucose 6-phosphate <=> beta-D-Fructose 6-phosphate (R02740, EC 5.3.1.9). Catalysed by glucose-6-phosphate isomerase: pgi.
  2-Deoxy-D-ribose 5-phosphate <=> D-Glyceraldehyde 3-phosphate. 2-Deoxy-D-ribose 5-phosphate <=> D-Glyceraldehyde 3-phosphate + Acetaldehyde (R01066, EC 4.1.2.4). Catalysed by deoxyribose-phosphate aldolase: deoC (CDBH8_0225).
  2-Deoxy-D-ribose 5-phosphate <=> Deoxyribose. 2-Deoxy-D-ribose 5-phosphate + ADP <=> Deoxyribose + ATP (R02750, EC 2.7.1.15). Catalysed by ribokinase: rbsK.
  UDP-N-acetylmuramoyl-L-alanine <=> UDP-N-acetylmuramoyl-L-alanyl-D-glutamate. ATP + UDP-N-acetylmuramoyl-L-alanine + D-Glutamate <=> ADP + Orthophosphate + UDP-N-acetylmuramoyl-L-alanyl-D-glutamate (R02783, EC 6.3.2.9). Catalysed by UDP-N-acetylmuramoylalanine--D-glutamate ligase: murD (CDBH8_1586).
  UDP-N-acetylmuramoyl-L-alanyl-gamma-D-glutamyl-L-lysine <=> UDPMurNAc(oyl-L-Ala-D-gamma-Glu-L-Lys-D-Ala-D-Ala). ATP + UDP-N-acetylmuramoyl-L-alanyl-gamma-D-glutamyl-L-lysine + D-Alanyl-D-alanine <=> ADP + Orthophosphate + UDPMurNAc(oyl-L-Ala-D-gamma-Glu-L-Lys-D-Ala-D-Ala) (R04573, EC 6.3.2.10). Catalysed by UDP-N-acetylmuramoyl-tripeptide--D-alanyl-D-alanine ligase: murF.
  UDPMurNAc(oyl-L-Ala-D-gamma-Glu-L-Lys-D-Ala-D-Ala) <=> MurAc(oyl-L-Ala-D-gamma-Glu-L-Lys-D-Ala-D-Ala)-diphospho-undecaprenol. UDPMurNAc(oyl-L-Ala-D-gamma-Glu-L-Lys-D-Ala-D-Ala) + di-trans,poly-cis-Undecaprenyl phosphate <=> UMP + MurAc(oyl-L-Ala-D-gamma-Glu-L-Lys-D-Ala-D-Ala)-diphospho-undecaprenol (R05629, EC 2.7.8.13). Catalysed by phospho-N-acetylmuramoyl-pentapeptide-transferase: mraY.
  MurAc(oyl-L-Ala-D-gamma-Glu-L-Lys-D-Ala-D-Ala)-diphospho-undecaprenol <=> Undecaprenyl-diphospho-N-acetylmuramoyl-(N-acetylglucosamine)-L-alanyl-gamma-D-glutamyl-L-lysyl-D-alanyl-D-alanine. MurAc(oyl-L-Ala-D-gamma-Glu-L-Lys-D-Ala-D-Ala)-diphospho-undecaprenol + UDP-N-acetyl-alpha-D-glucosamine <=> Undecaprenyl-diphospho-N-acetylmuramoyl-(N-acetylglucosamine)-L-alanyl-gamma-D-glutamyl-L-lysyl-D-alanyl-D-alanine + UDP (R05662, EC 2.4.1.227). Catalysed by UDP-N-acetylglucosamine--N-acetylmuramyl-(pentapeptide) pyrophosphoryl-undecaprenol N-acetylglucosamine transferase: murG.
  Undecaprenyl-diphospho-N-acetylmuramoyl-(N-acetylglucosamine)-L-alanyl-gamma-D-glutamyl-L-lysyl-D-alanyl-D-alanine <=> Undecaprenyl-diphospho-N-acetylmuramoyl-(N-acetylglucosamine)-L-alanyl-D-isoglutaminyl-L-lysyl-D-alanyl-D-alanine. ATP + Undecaprenyl-diphospho-N-acetylmuramoyl-(N-acetylglucosamine)-L-alanyl-gamma-D-glutamyl-L-lysyl-D-alanyl-D-alanine + Ammonia <=> ADP + Orthophosphate + Undecaprenyl-diphospho-N-acetylmuramoyl-(N-acetylglucosamine)-L-alanyl-D-isoglutaminyl-L-lysyl-D-alanyl-D-alanine (R05030, EC 6.3.5.13). Catalysed by lipid II isoglutaminyl synthase (glutamine-hydrolysing): CDBH8_0215; lipid II isoglutaminyl synthase (glutamine-hydrolysing): CDBH8_0216.
  XTP <=> Xanthosine 5'-phosphate. XTP + H2O <=> Xanthosine 5'-phosphate + Diphosphate (R02720, EC 3.6.1.66). Catalysed by XTP/dITP diphosphohydrolase: CDBH8_1818.
  Pantetheine <=> Pantetheine 4'-phosphate. ATP + Pantetheine <=> ADP + Pantetheine 4'-phosphate (R02971, EC 2.7.1.33). Catalysed by type I pantothenate kinase: coaA.
  3-Mercaptolactate <=> Mercaptopyruvate. 3-Mercaptolactate + NAD+ <=> Mercaptopyruvate + NADH + H+ (R03104, EC 1.1.1.27). Catalysed by L-lactate dehydrogenase: ldh1, CDBH8_2238.
  UDP-N-acetylmuramoyl-L-alanine <=> UDP-N-acetylmuramate. ATP + UDP-N-acetylmuramate + L-Alanine <=> ADP + Orthophosphate + UDP-N-acetylmuramoyl-L-alanine (R03193, EC 6.3.2.8). Catalysed by UDP-N-acetylmuramate--alanine ligase: murC (CDBH8_1583).
  2-Carboxy-2,5-dihydro-5-oxofuran-2-acetate <=> 2-Oxo-2,3-dihydrofuran-5-acetate. 2-Carboxy-2,5-dihydro-5-oxofuran-2-acetate <=> 2-Oxo-2,3-dihydrofuran-5-acetate + CO2 (R03470, EC 4.1.1.44). Catalysed by 4-carboxymuconolactone decarboxylase: CDBH8_2189.
  Carbamate <=> Carbamoyl phosphate. ATP + Carbamate <=> ADP + Carbamoyl phosphate (R01395, EC 6.3.5.5). Catalysed by carbamoyl-phosphate synthase large subunit: carB; carbamoyl-phosphate synthase small subunit: carA.
  D-Allose 6-phosphate <=> D-Allulose 6-phosphate (R09030, EC 5.3.1.6). Catalysed by ribose 5-phosphate isomerase B: rpi.
  L-Selenocysteine <=> L-Alanine + Hydrogen selenide. L-Selenocysteine + Reduced acceptor <=> Hydrogen selenide + L-Alanine + Acceptor (R03599, EC 4.4.1.16). Catalysed by cysteine desulfurase / selenocysteine lyase: sufS (CDBH8_1269).
  Glutaminyl-tRNA <=> L-Glutamyl-tRNA(Gln). Glutaminyl-tRNA + L-Glutamate + Orthophosphate + ADP <=> L-Glutamyl-tRNA(Gln) + L-Glutamine + ATP + H2O (R03905, EC 6.3.5.7). Catalysed by aspartyl-tRNA(Asn)/glutamyl-tRNA(Gln) amidotransferase subunit A: gatA (CDBH8_1058); aspartyl-tRNA(Asn)/glutamyl-tRNA(Gln) amidotransferase subunit B: gatB (CDBH8_1068); aspartyl-tRNA(Asn)/glutamyl-tRNA(Gln) amidotransferase subunit C: gatC (CDBH8_1057).
  GM3 <=> Lactosylceramide. Lactosylceramide + N-Acetylneuraminate <=> GM3 + H2O (R03491, EC 3.2.1.18). Catalysed by sialidase-1: CDBH8_0280, nanH.
  L-Selenocystathionine <=> Selenohomocysteine. L-Selenocystathionine + H2O <=> Selenohomocysteine + Ammonia + Pyruvate (R04941, EC 4.4.1.13). Catalysed by cysteine-S-conjugate beta-lyase: aecD.
  Selenohomocysteine <=> L-Selenomethionine. Selenohomocysteine + 5-Methyltetrahydropteroyltri-L-glutamate <=> L-Selenomethionine + Tetrahydropteroyltri-L-glutamate (R09365, EC 2.1.1.13). Catalysed by 5-methyltetrahydrofolate--homocysteine methyltransferase: metH.
  L-Selenomethionine <=> Selenomethionyl-tRNA(Met). ATP + L-Selenomethionine + tRNA(Met) <=> AMP + Diphosphate + Selenomethionyl-tRNA(Met) (R04773, EC 6.1.1.10). Catalysed by methionyl-tRNA synthetase: metS (CDBH8_0830).
  trans-3-Chloroallyl aldehyde <=> trans-3-Chloro-2-propene-1-ol. trans-3-Chloro-2-propene-1-ol + NAD+ <=> trans-3-Chloroallyl aldehyde + NADH + H+ (R05233, EC 1.1.1.1). Catalysed by alcohol dehydrogenase, propanol-preferring: adhA.
  cis-3-Chloroallyl aldehyde <=> cis-3-Chloro-2-propene-1-ol. cis-3-Chloro-2-propene-1-ol + NAD+ <=> cis-3-Chloroallyl aldehyde + NADH + H+ (R05234, EC 1.1.1.1). Catalysed by alcohol dehydrogenase, propanol-preferring: adhA.
  Cobalt-precorrin 3 <=> Cobalt-precorrin 4. Cobalt-precorrin 3 + S-Adenosyl-L-methionine <=> Cobalt-precorrin 4 + S-Adenosyl-L-homocysteine (R05809, EC 2.1.1.131). Catalysed by precorrin-2 C20-methyltransferase / precorrin-3B C17-methyltransferase: cobIJ.
  (S)-2-Aminobutanoate <=> 2-Oxobutanoate. (S)-2-Aminobutanoate + 2-Oxoglutarate <=> 2-Oxobutanoate + L-Glutamate (R10991, EC 2.6.1.42). Catalysed by branched-chain amino acid aminotransferase: ilvE.

## Other genes on the map
  atpB (CDBH8_1022): F0F1 ATP synthase subunit A [K02108]
  atpF (CDBH8_1024): F0F1 ATP synthase subunit B [K02109]
  atpE (CDBH8_1023): F0F1 ATP synthase subunit C [K02110]
  atpA (CDBH8_1026): F0F1 ATP synthase subunit alpha [K02111; EC 7.1.2.2, 7.2.2.1]
  atpD (CDBH8_1028): F0F1 ATP synthase subunit beta [K02112; EC 7.1.2.2, 7.2.2.1]
  atpH (CDBH8_1025): F0F1 ATP synthase subunit delta [K02113]
  atpC (CDBH8_1029): F0F1 ATP synthase subunit epsilon [K02114]
  atpG (CDBH8_1027): F0F1 ATP synthase subunit gamma [K02115]
  ctaD (CDBH8_1832): cytochrome C oxidase subunit I [K02274; EC 7.1.1.9]
  ctaC (CDBH8_1615): cytochrome C oxidase subunit II [K02275; EC 7.1.1.9]
  ctaE (CDBH8_1613): cytochrome C oxidase subunit III [K02276; EC 7.1.1.9]
  CDBH8_0474: putative isomerase [K02564; EC 3.5.99.6]
  pbp2C (CDBH8_1590): putative penicillin-binding protein 2 [K03587; EC 3.4.16.4]
  ndh (CDBH8_1198): NADH dehydrogenase [K03885; EC 1.6.5.9]
  qcrC (CDBH8_1612): ubiquinol-cytochrome C reductase cytochrome C subunit [K03889; EC 7.1.1.8]
  qcrA (CDBH8_1611): ubiquinol-cytochrome C reductase iron-sulfur protein [K03890; EC 7.1.1.8]
  qcrB (CDBH8_1610): ubiquinol-cytochrome C reductase cytochrome B subunit [K03891; EC 7.1.1.8]
  pbp2A (CDBH8_0049): putative secreted penicillin-binding protein 2 [K05364]
  dac1 (CDBH8_0595): D-alanyl-D-alanine carboxypeptidase [K07258; EC 3.4.16.4]
  dac3 (CDBH8_1971): D-alanyl-D-alanine carboxypeptidase / D-alanyl-D-alanine-endopeptidase [K07259; EC 3.4.16.4, 3.4.21.-]
  aftA (CDBH8_0163): arabinofuranosyl transferase A [K13686; EC 2.4.2.46]
  aftB (CDBH8_2171): arabinofuranosyltrasnferase [K13687; EC 2.4.2.-]
  CDBH8_0665: hypothetical protein [K22769; EC 1.14.19.-]
  CDBH8_0664: putative oxidoreductase [K22770]
  ctaF (CDBH8_1614): cytochrome C oxidase subunit [K27109; EC 7.1.1.9]
  lytR1 (CDBH8_0641): membrane-bound protein [K27775]

## Modules complete in this genome
  Valine/isoleucine biosynthesis, pyruvate => valine / 2-oxobutanoate => isoleucine (M00019)
  Serine biosynthesis, glycerate-3P => serine (M00020)
  Cysteine biosynthesis, serine => cysteine (M00021)
  Shikimate pathway, phosphoenolpyruvate + erythrose-4P => chorismate (M00022)
  Tryptophan biosynthesis, chorismate => tryptophan (M00023)
  C10-C20 isoprenoid biosynthesis, bacteria (M00364)
  C10-C20 isoprenoid biosynthesis, archaea (M00365)
  Histidine biosynthesis, PRPP => histidine (M00026)
  Ornithine biosynthesis, glutamate => ornithine (M00028)
  De novo purine biosynthesis, PRPP + glutamine => IMP (M00048)
  Adenine ribonucleotide biosynthesis, IMP => ADP,ATP (M00049)
  Guanine ribonucleotide biosynthesis, IMP => GDP,GTP (M00050)
  Deoxyribonucleotide biosynthesis, ADP/GDP/CDP/UDP => dATP/dGTP/dCTP/dUTP (M00053)
  beta-Oxidation, acyl-CoA synthesis (M00086)
  C1-unit interconversion, prokaryotes (M00140)
  Citrate cycle, first carbon oxidation, oxaloacetate => 2-oxoglutarate (M00010)
  Citrate cycle, second carbon oxidation, 2-oxoglutarate => oxaloacetate (M00011)
  Glycolysis, core module involving three-carbon compounds (M00002)
  Gluconeogenesis, oxaloacetate => fructose-6P (M00003)
  Pentose phosphate pathway (Pentose phosphate cycle) (M00004)
  PRPP biosynthesis, ribose-5P => PRPP (M00005)
  Pentose phosphate pathway, oxidative phase, glucose-6P => ribulose-5P (M00006)
  Glycolysis (Embden-Meyerhof pathway), glucose => pyruvate (M00001)
  Pentose phosphate pathway, non-oxidative phase, fructose-6P => ribose-5P (M00007)
  Citrate cycle (TCA cycle, Krebs cycle) (M00009)
  Proline biosynthesis, glutamate => proline (M00015)
  Lysine biosynthesis, succinyl-DAP pathway, aspartate => lysine (M00016)
  Threonine biosynthesis, aspartate => homoserine => threonine (M00018)
  Coenzyme A biosynthesis, pantothenate => CoA (M00120)
  Cobalamin biosynthesis, cobyrinate a,c-diamide => cobalamin (M00122)
  Biotin biosynthesis, pimeloyl-ACP/CoA => biotin (M00123)
  C5 isoprenoid biosynthesis, non-mevalonate pathway (M00096)
  Propanoyl-CoA metabolism, propanoyl-CoA => succinyl-CoA (M00741)
  Cytochrome bc1 complex respiratory unit (M00151)
  Cytochrome c oxidase, prokaryotes (M00155)
  UDP-Glc biosynthesis, Glc => UDP-Glc (M00549)
  Betaine biosynthesis, choline => betaine (M00555)
  Galactose degradation, Leloir pathway, galactose => alpha-D-glucose-1P (M00632)
  UDP-Gal biosynthesis, Gal => UDP-Gal (M00554)
  Isoleucine biosynthesis, threonine => 2-oxobutanoate => isoleucine (M00570)
  F-type ATPase, prokaryotes and chloroplasts (M00157)
  Biotin biosynthesis, BioW pathway, pimelate => pimeloyl-CoA => biotin (M00577)
  Phosphate acetyltransferase-acetate kinase pathway, acetyl-CoA => acetate (M00579)
  Leucine biosynthesis, 2-oxoisovalerate => 2-oxoisocaproate (M00432)
  Fatty acid biosynthesis, elongation (M00083)
  CAM (Crassulacean acid metabolism), dark (M00168)
  Pyruvate oxidation, pyruvate => acetyl-CoA (M00307)
  Arginine biosynthesis, ornithine => arginine (M00844)
  Glycogen degradation, glycogen => glucose-6P (M00855)
  dTDP-L-Rha biosynthesis, Glc-1P => dTDP-L-Rha (M00793)
  Lipoic acid biosynthesis, plants and bacteria, octanoyl-ACP => dihydrolipoyl-E2/H (M00881)
  Pyrimidine deoxyribonucleotide biosynthesis, UDP => dTTP (M00938)
  Heme biosynthesis, bacteria, glutamyl-tRNA => coproporphyrin III => heme (M00926)
  UDP-GlcNAc biosynthesis, prokaryotes, Fru-6P => UDP-GlcNAc (M00909)
  Pyridoxal phosphate biosynthesis, R5P + glyceraldehyde-3P + glutamine => pyridoxal-P (M00916)
  UDP-MurNAc biosynthesis, Fru-6P => UDP-MurNAc (M00995)
  Galactofuranan biosynthesis, decaprenyl phosphate + UDP-GlcNAc (+ dTDP-Rha/UDP-Galf) => GL-5 (M00888)
  Mycolic acid biosynthesis, meromycolic acid + alpha-carboxyacyl-CoA + trehalose => TMM => TDM/mAGP/GMM (M00887)
  UDP-Galf biosynthesis, UDP-Glc => UDP-Galf (M01004)
  GDP-Man biosynthesis, Fru-6P => GDP-Man (M01000)

## Related pathways
  Glycolysis / Gluconeogenesis; Citrate cycle (TCA cycle); Pentose phosphate pathway; Pentose and glucuronate interconversions; Fructose and mannose metabolism; Galactose metabolism; Ascorbate and aldarate metabolism; Fatty acid biosynthesis; Fatty acid degradation; Ubiquinone and other terpenoid-quinone biosynthesis; Oxidative phosphorylation; Arginine biosynthesis; Purine metabolism; Pyrimidine metabolism; Alanine, aspartate and glutamate metabolism; Glycine, serine and threonine metabolism; Monobactam biosynthesis; Cysteine and methionine metabolism; Valine, leucine and isoleucine degradation; Valine, leucine and isoleucine biosynthesis; Lysine biosynthesis; Lysine degradation; Arginine and proline metabolism; Carbapenem biosynthesis; Histidine metabolism; Tyrosine metabolism; Tryptophan metabolism; Phenylalanine, tyrosine and tryptophan biosynthesis; Novobiocin biosynthesis; Taurine and hypotaurine metabolism; Selenocompound metabolism; Cyanoamino acid metabolism; D-Amino acid metabolism; Glutathione metabolism; Starch and sucrose metabolism; Other glycan degradation; Other types of O-glycan biosynthesis; Mannose type O-glycan biosynthesis; Amino sugar and nucleotide sugar metabolism; Streptomycin biosynthesis; Polyketide sugar unit biosynthesis; Acarbose and validamycin biosynthesis; O-Antigen nucleotide sugar biosynthesis; O-Antigen repeat unit biosynthesis; Exopolysaccharide biosynthesis; Peptidoglycan biosynthesis; Teichoic acid biosynthesis; Glycerolipid metabolism; Inositol phosphate metabolism; Glycerophospholipid metabolism; Sphingolipid metabolism; Pyruvate metabolism; Chloroalkane and chloroalkene degradation; Naphthalene degradation; Glyoxylate and dicarboxylate metabolism; Propanoate metabolism; Butanoate metabolism; C5-Branched dibasic acid metabolism; One carbon pool by folate; Methane metabolism; Carbon fixation by Calvin cycle; Other carbon fixation pathways; Thiamine metabolism; Riboflavin metabolism; Vitamin B6 metabolism; Nicotinate and nicotinamide metabolism; Pantothenate and CoA biosynthesis; Biotin metabolism; Lipoic acid metabolism; Folate biosynthesis; Porphyrin metabolism; Terpenoid backbone biosynthesis; Nitrogen metabolism; Sulfur metabolism; Biosynthesis of unsaturated fatty acids
